Alcanivorax-pacificus (paromita98/RECONSTRUCTION-OF-GENOME-SCALE-METABOLIC-MODEL): L-cysteine biosynthesis III (from L-homocysteine)
Organism: Isoalcanivorax pacificus
6 reactions and 3 genes.

reaction | equation | compartment | EC | gene rule | PMID
L-cystathionine cysteine-lyase (deaminating; 2-oxobutanoate-forming) | H2O + Cystathionine → NH3 + 2-Oxobutyrate + L-Cysteine | cytosol | 4.4.1.1, 4.2.1.15 | NZ_CP004387_1_1842771_1843877 or NZ_CP004387_1_3872902_3871640 | -
L-Cysteine hydrogen-sulfide-lyase (deaminating; pyruvate-forming) | H2O + L-Cysteine → H+ + NH3 + Pyruvate + H2S | cytosol | 4.4.1.1, 4.2.1.15 | NZ_CP004387_1_1842771_1843877 or NZ_CP004387_1_3872902_3871640 | -
L-Cystine L-Cysteine-lyase (deaminating) | H2O + L-Cystine ⇌ NH3 + Pyruvate + Thiocysteine | cytosol | 4.4.1.1, 4.2.1.15 | NZ_CP004387_1_1842771_1843877 or NZ_CP004387_1_3872902_3871640 | -
Selenomethionine methanethiol-lyase (deaminating) | H2O + Selenomethionine ⇌ NH3 + 2-Oxobutyrate + Methaneselenol | cytosol | 4.4.1.11 | NZ_CP004387_1_1842771_1843877 or NZ_CP004387_1_3872890_3871643 | -
Selenocystathionine Lysteine-lyase (deaminating) | H2O + Selenocystathionine ⇌ NH3 + 2-Oxobutyrate + Selenocysteine | cytosol | 4.4.1.1, 4.2.1.15 | NZ_CP004387_1_1842771_1843877 or NZ_CP004387_1_3872902_3871640 | -
2-Aminobut-2-enoate aminohydrolase (spontaneous) | H2O + 2-Aminobut-2-enoate → NH3 + 2-Oxobutyrate | cytosol | 4.4.1.2 | NZ_CP004387_1_1842771_1843877 or NZ_CP004387_1_3872890_3871643 | -

Genes: NZ_CP004387_1_1842771_1843877, NZ_CP004387_1_3872902_3871640, NZ_CP004387_1_3872890_3871643